Pathway: RNA degradation - Rhodoferax sp. BAB1
KEGG pathway rhob03018
Organism: Rhodoferax sp. BAB1 (Prokaryotes > Bacteria > Betaproteobacteria > Rhodoferax)
The steps and any description are KEGG's general ones. This genome's genes are matched to them by orthology.
Only part of this genome's gene assignments is listed here.
Class: Genetic Information Processing > Folding, sorting and degradation

Genes
* ppk1 (HTY51_05875): polyphosphate kinase [K00937; EC 2.7.4.1]
* pnp (HTY51_10670): polyribonucleotide nucleotidyltransferase [K00962; EC 2.7.7.8]
* pcnB (HTY51_10230): poly(A) polymerase [K00970; EC 2.7.7.19]
* eno (HTY51_10385): enolase 1/2/3 [K01689; EC 4.2.1.11]
* rho (HTY51_06005): transcription termination factor Rho [K03628]
* recQ (HTY51_16040): ATP-dependent DNA helicase RecQ [K03654; EC 5.6.2.4]
* hfq (HTY51_08600): host factor-I protein [K03666]
* dnaK (HTY51_10125): molecular chaperone DnaK [K04043]
* groL (HTY51_13750): chaperonin GroEL [K04077; EC 5.6.1.7]
* HTY51_03370: Rne/Rng family ribonuclease [K08300; EC 3.1.26.12]
* rnr (HTY51_05660): ribonuclease R [K12573; EC 3.1.13.1]
* ppk2 (HTY51_12940): polyphosphate kinase [K22468; EC 2.7.4.34]
